bin1 (pavan-kumar-s/community_modelling): chlorpyrifos degradation
Organism: an organism or community that the file does not name
3 reactions and 2 genes.

- H2O + DNTP <-> H+ + PNP + DETP in the cytosol. rxn03721 (EC 3.1.8.1), encoded by NODE_32_83987_85309 or NODE_43_4116_2794. KEGG R05421; MetaNetX MNXR109569.
- H2O + Paraoxon <-> H+ + PNP + Diethylphosphoric acid in the cytosol. rxn03837 (EC 3.1.8.1), encoded by NODE_32_83987_85309 or NODE_43_4116_2794. KEGG R05548; MetaNetX MNXR109675.
- H2O + Aryl dialkyl phosphate <-> H+ + Phenol + Dialkyl phosphate in the cytosol. rxn11584 (EC 3.1.8.1), encoded by NODE_32_83987_85309 or NODE_43_4116_2794. KEGG R03979; MetaNetX MNXR108565.